One subsystem of Model Exported from COBRA Toolbox (hongzhonglu/yeast_GEM_multi_omics_analysis), a genome-scale metabolic model of Saccharomyces cerevisiae S288C: 75 reactions and 8 genes.

reaction | equation | compartment | EC | gene rule | PMID
3-dehydrosphinganine reductase | 3-ketosphinganine + H+ + NADPH => NADP(+) + sphinganine | cytoplasm | - | TSC10 [YBR265W] | -
dihydroceramidase | lignoceric acid + sphinganine <=> ceramide-1 (C24) + H2O | cytoplasm | - | YDC1 [YPL087W] | -
ceramide-1 hydroxylase (24C) | ceramide-1 (C24) + H+ + NADPH + oxygen => ceramide-2' (C24) + H2O + NADP(+) | cytoplasm | - | SCS7 [YMR272C] | -
dihydroceramidase | cerotic acid + sphinganine <=> ceramide-1 (C26) + H2O | cytoplasm | - | YDC1 [YPL087W] | -
ceramide-1 hydroxylase (26C) | ceramide-1 (C26) + H+ + NADPH + oxygen => ceramide-2 (C26) + H2O + NADP(+) | cytoplasm | - | SUR2 [YDR297W] | -
ceramide-3 synthase (26C) | ceramide-2 (C26) + H+ + NADPH + oxygen => ceramide-3 (C26) + H2O + NADP(+) | cytoplasm | - | SCS7 [YMR272C] | -
ceramide-4 synthase (26C) | ceramide-3 (C26) + H+ + NADPH + oxygen => ceramide-4 (C26) + H2O + NADP(+) | cytoplasm | - | SCS7 [YMR272C] | -
dihydroceramidase | ceramide-2 (C26) + H2O => cerotic acid + phytosphingosine | cytoplasm | - | YDC1 [YPL087W] | -
phytoceramidase | lignoceric acid + phytosphingosine => ceramide-2 (C24) + H2O | cytoplasm | - | YPC1 [YBR183W] | -
ceramide-3 synthase (24C) | ceramide-2 (C24) + H+ + NADPH + oxygen => ceramide-3 (C24) + H2O + NADP(+) | cytoplasm | - | SCS7 [YMR272C] | -
ceramide-4 synthase (24C) | ceramide-3 (C24) + H+ + NADPH + oxygen => ceramide-4 (C24) + H2O + NADP(+) | cytoplasm | - | SCS7 [YMR272C] | -
dihydroceramidase | ceramide-2 (C24) + H2O => lignoceric acid + phytosphingosine | cytoplasm | - | YDC1 [YPL087W] | -
sphingolipid long chain base kinase (phytosphingosine) | ATP + phytosphingosine => ADP + H+ + phytosphingosine 1-phosphate | cytoplasm | - | LCB5 [YLR260W] or LCB4 [YOR171C] | -
ceramide-1 hydroxylase (26C) | ceramide-1 (C26) + H+ + NADPH + oxygen => ceramide-2' (C26) + H2O + NADP(+) | cytoplasm | - | SCS7 [YMR272C] | -
sphingolipid long chain base kinase (sphinganine) | ATP + sphinganine => ADP + H+ + sphinganine 1-phosphate | cytoplasm | - | LCB5 [YLR260W] or LCB4 [YOR171C] | -
IPS phospholipase C | H2O + mannosylinositol phosphorylceramide A (C24) => ceramide-1 (C24) + mannose-1D-myo-inositol 1-phosphate | cytoplasm | - | ISC1 [YER019W] | -
IPS phospholipase C | H2O + mannosylinositol phosphorylceramide A (C26) => ceramide-1 (C26) + mannose-1D-myo-inositol 1-phosphate | cytoplasm | - | ISC1 [YER019W] | -
IPS phospholipase C | H2O + mannosylinositol phosphorylceramide B' (C24) => ceramide-2' (C24) + mannose-1D-myo-inositol 1-phosphate | cytoplasm | - | ISC1 [YER019W] | -
IPS phospholipase C | H2O + mannosylinositol phosphorylceramide B' (C26) => ceramide-2' (C26) + mannose-1D-myo-inositol 1-phosphate | cytoplasm | - | ISC1 [YER019W] | -
IPS phospholipase C | H2O + mannosylinositol phosphorylceramide B (C24) => ceramide-2 (C24) + mannose-1D-myo-inositol 1-phosphate | cytoplasm | - | ISC1 [YER019W] | -
IPS phospholipase C | H2O + mannosylinositol phosphorylceramide B (C26) => ceramide-2 (C26) + mannose-1D-myo-inositol 1-phosphate | cytoplasm | - | ISC1 [YER019W] | -
IPS phospholipase C | H2O + mannosylinositol phosphorylceramide C (C24) => ceramide-3 (C24) + mannose-1D-myo-inositol 1-phosphate | cytoplasm | - | ISC1 [YER019W] | -
IPS phospholipase C | H2O + mannosylinositol phosphorylceramide C (C26) => ceramide-3 (C26) + mannose-1D-myo-inositol 1-phosphate | cytoplasm | - | ISC1 [YER019W] | -
IPS phospholipase C | H2O + mannosylinositol phosphorylceramide D (C24) => ceramide-4 (C24) + mannose-1D-myo-inositol 1-phosphate | cytoplasm | - | ISC1 [YER019W] | -
IPS phospholipase C | H2O + mannosylinositol phosphorylceramide D (C26) => ceramide-4 (C26) + mannose-1D-myo-inositol 1-phosphate | cytoplasm | - | ISC1 [YER019W] | -
IPS phospholipase C | H2O + inositol phosphomannosylinositol phosphoceramide A (C24) => ceramide-1 (C24) + mannose-(1D-myo-inositol 1-phosphate)2 | cytoplasm | - | ISC1 [YER019W] | -
IPS phospholipase C | H2O + inositol phosphomannosylinositol phosphoceramide A (C26) => ceramide-1 (C26) + mannose-(1D-myo-inositol 1-phosphate)2 | cytoplasm | - | ISC1 [YER019W] | -
IPS phospholipase C | H2O + inositol phosphomannosylinositol phosphoceramide B' (C24) => ceramide-2' (C24) + mannose-(1D-myo-inositol 1-phosphate)2 | cytoplasm | - | ISC1 [YER019W] | -
IPS phospholipase C | H2O + inositol phosphomannosylinositol phosphoceramide B' (C26) => ceramide-2' (C26) + mannose-(1D-myo-inositol 1-phosphate)2 | cytoplasm | - | ISC1 [YER019W] | -
IPS phospholipase C | H2O + inositol phosphomannosylinositol phosphoceramide B (C24) => ceramide-2 (C24) + mannose-(1D-myo-inositol 1-phosphate)2 | cytoplasm | - | ISC1 [YER019W] | -
IPS phospholipase C | H2O + inositol phosphomannosylinositol phosphoceramide B (C26) => ceramide-2 (C26) + mannose-(1D-myo-inositol 1-phosphate)2 | cytoplasm | - | ISC1 [YER019W] | -
IPS phospholipase C | H2O + inositol phosphomannosylinositol phosphoceramide C (C24) => ceramide-3 (C24) + mannose-(1D-myo-inositol 1-phosphate)2 | cytoplasm | - | ISC1 [YER019W] | -
IPS phospholipase C | H2O + inositol phosphomannosylinositol phosphoceramide C (C26) => ceramide-3 (C26) + mannose-(1D-myo-inositol 1-phosphate)2 | cytoplasm | - | ISC1 [YER019W] | -
IPS phospholipase C | H2O + inositol phosphomannosylinositol phosphoceramide D (C24) => ceramide-4 (C24) + mannose-(1D-myo-inositol 1-phosphate)2 | cytoplasm | - | ISC1 [YER019W] | -
IPS phospholipase C | H2O + inositol phosphomannosylinositol phosphoceramide D (C26) => ceramide-4 (C26) + mannose-(1D-myo-inositol 1-phosphate)2 | cytoplasm | - | ISC1 [YER019W] | -
IPS phospholipase C | H2O + inositol-P-ceramide A (C24) => 1D-myo-inositol 3-phosphate + ceramide-1 (C24) + 2 H+ | cytoplasm | - | ISC1 [YER019W] | -
IPS phospholipase C | H2O + inositol-P-ceramide A (C26) => 1D-myo-inositol 3-phosphate + ceramide-1 (C26) + 2 H+ | cytoplasm | - | ISC1 [YER019W] | -
IPS phospholipase C | H2O + inositol-P-ceramide B' (C24) => 1D-myo-inositol 3-phosphate + ceramide-2' (C24) + 2 H+ | cytoplasm | - | ISC1 [YER019W] | -
IPS phospholipase C | H2O + inositol-P-ceramide B' (C26) => 1D-myo-inositol 3-phosphate + ceramide-2' (C26) + 2 H+ | cytoplasm | - | ISC1 [YER019W] | -
IPS phospholipase C | H2O + inositol-P-ceramide B (C24) => 1D-myo-inositol 3-phosphate + ceramide-2 (C24) + 2 H+ | cytoplasm | - | ISC1 [YER019W] | -
IPS phospholipase C | H2O + inositol-P-ceramide B (C26) => 1D-myo-inositol 3-phosphate + ceramide-2 (C26) + 2 H+ | cytoplasm | - | ISC1 [YER019W] | -
IPS phospholipase C | H2O + inositol-P-ceramide C (C24) => 1D-myo-inositol 3-phosphate + ceramide-3 (C24) + 2 H+ | cytoplasm | - | ISC1 [YER019W] | -
IPS phospholipase C | H2O + inositol-P-ceramide C (C26) => 1D-myo-inositol 3-phosphate + ceramide-3 (C26) + 2 H+ | cytoplasm | - | ISC1 [YER019W] | -
IPS phospholipase C | H2O + inositol-P-ceramide D (C24) => 1D-myo-inositol 3-phosphate + ceramide-4 (C24) + 2 H+ | cytoplasm | - | ISC1 [YER019W] | -
IPS phospholipase C | H2O + inositol-P-ceramide D (C26) => 1D-myo-inositol 3-phosphate + ceramide-4 (C26) + 2 H+ | cytoplasm | - | ISC1 [YER019W] | -
IPS phospholipase C | H2O + mannosylinositol phosphorylceramide A (C24) => ceramide-1 (C24) + mannose-1D-myo-inositol 1-phosphate | cytoplasm | - | ISC1 [YER019W] | -
IPS phospholipase C | H2O + mannosylinositol phosphorylceramide A (C26) => ceramide-1 (C26) + mannose-1D-myo-inositol 1-phosphate | cytoplasm | - | ISC1 [YER019W] | -
IPS phospholipase C | H2O + mannosylinositol phosphorylceramide B' (C24) => ceramide-2' (C24) + mannose-1D-myo-inositol 1-phosphate | cytoplasm | - | ISC1 [YER019W] | -
IPS phospholipase C | H2O + mannosylinositol phosphorylceramide B' (C26) => ceramide-2' (C26) + mannose-1D-myo-inositol 1-phosphate | cytoplasm | - | ISC1 [YER019W] | -
IPS phospholipase C | H2O + mannosylinositol phosphorylceramide B (C24) => ceramide-2 (C24) + mannose-1D-myo-inositol 1-phosphate | cytoplasm | - | ISC1 [YER019W] | -
IPS phospholipase C | H2O + mannosylinositol phosphorylceramide B (C26) => ceramide-2 (C26) + mannose-1D-myo-inositol 1-phosphate | cytoplasm | - | ISC1 [YER019W] | -
IPS phospholipase C | H2O + mannosylinositol phosphorylceramide C (C24) => ceramide-3 (C24) + mannose-1D-myo-inositol 1-phosphate | cytoplasm | - | ISC1 [YER019W] | -
IPS phospholipase C | H2O + mannosylinositol phosphorylceramide C (C26) => ceramide-3 (C26) + mannose-1D-myo-inositol 1-phosphate | cytoplasm | - | ISC1 [YER019W] | -
IPS phospholipase C | H2O + mannosylinositol phosphorylceramide D (C24) => ceramide-4 (C24) + mannose-1D-myo-inositol 1-phosphate | cytoplasm | - | ISC1 [YER019W] | -
IPS phospholipase C | H2O + mannosylinositol phosphorylceramide D (C26) => ceramide-4 (C26) + mannose-1D-myo-inositol 1-phosphate | cytoplasm | - | ISC1 [YER019W] | -
IPS phospholipase C | H2O + inositol phosphomannosylinositol phosphoceramide A (C24) => ceramide-1 (C24) + mannose-(1D-myo-inositol 1-phosphate)2 | cytoplasm | - | ISC1 [YER019W] | -
IPS phospholipase C | H2O + inositol phosphomannosylinositol phosphoceramide A (C26) => ceramide-1 (C26) + mannose-(1D-myo-inositol 1-phosphate)2 | cytoplasm | - | ISC1 [YER019W] | -
IPS phospholipase C | H2O + inositol phosphomannosylinositol phosphoceramide B' (C24) => ceramide-2' (C24) + mannose-(1D-myo-inositol 1-phosphate)2 | cytoplasm | - | ISC1 [YER019W] | -
IPS phospholipase C | H2O + inositol phosphomannosylinositol phosphoceramide B' (C26) => ceramide-2' (C26) + mannose-(1D-myo-inositol 1-phosphate)2 | cytoplasm | - | ISC1 [YER019W] | -
IPS phospholipase C | H2O + inositol phosphomannosylinositol phosphoceramide B (C24) => ceramide-2 (C24) + mannose-(1D-myo-inositol 1-phosphate)2 | cytoplasm | - | ISC1 [YER019W] | -
IPS phospholipase C | H2O + inositol phosphomannosylinositol phosphoceramide B (C26) => ceramide-2 (C26) + mannose-(1D-myo-inositol 1-phosphate)2 | cytoplasm | - | ISC1 [YER019W] | -
IPS phospholipase C | H2O + inositol phosphomannosylinositol phosphoceramide C (C24) => ceramide-3 (C24) + mannose-(1D-myo-inositol 1-phosphate)2 | cytoplasm | - | ISC1 [YER019W] | -
IPS phospholipase C | H2O + inositol phosphomannosylinositol phosphoceramide C (C26) => ceramide-3 (C26) + mannose-(1D-myo-inositol 1-phosphate)2 | cytoplasm | - | ISC1 [YER019W] | -
IPS phospholipase C | H2O + inositol phosphomannosylinositol phosphoceramide D (C24) => ceramide-4 (C24) + mannose-(1D-myo-inositol 1-phosphate)2 | cytoplasm | - | ISC1 [YER019W] | -
IPS phospholipase C | H2O + inositol phosphomannosylinositol phosphoceramide D (C26) => ceramide-4 (C26) + mannose-(1D-myo-inositol 1-phosphate)2 | cytoplasm | - | ISC1 [YER019W] | -
IPS phospholipase C | H2O + inositol-P-ceramide A (C24) => 1D-myo-inositol 1-phosphate + ceramide-1 (C24) + 2 H+ | cytoplasm | - | ISC1 [YER019W] | -
IPS phospholipase C | H2O + inositol-P-ceramide A (C26) => 1D-myo-inositol 1-phosphate + ceramide-1 (C26) + 2 H+ | cytoplasm | - | ISC1 [YER019W] | -
IPS phospholipase C | H2O + inositol-P-ceramide B' (C24) => 1D-myo-inositol 1-phosphate + ceramide-2' (C24) + 2 H+ | cytoplasm | - | ISC1 [YER019W] | -
IPS phospholipase C | H2O + inositol-P-ceramide B' (C26) => 1D-myo-inositol 1-phosphate + ceramide-2' (C26) + 2 H+ | cytoplasm | - | ISC1 [YER019W] | -
IPS phospholipase C | H2O + inositol-P-ceramide B (C24) => 1D-myo-inositol 1-phosphate + ceramide-2 (C24) + 2 H+ | cytoplasm | - | ISC1 [YER019W] | -
IPS phospholipase C | H2O + inositol-P-ceramide B (C26) => 1D-myo-inositol 1-phosphate + ceramide-2 (C26) + 2 H+ | cytoplasm | - | ISC1 [YER019W] | -
IPS phospholipase C | H2O + inositol-P-ceramide C (C24) => 1D-myo-inositol 1-phosphate + ceramide-3 (C24) + 2 H+ | cytoplasm | - | ISC1 [YER019W] | -
IPS phospholipase C | H2O + inositol-P-ceramide C (C26) => 1D-myo-inositol 1-phosphate + ceramide-3 (C26) + 2 H+ | cytoplasm | - | ISC1 [YER019W] | -
IPS phospholipase C | H2O + inositol-P-ceramide D (C24) => 1D-myo-inositol 1-phosphate + ceramide-4 (C24) + 2 H+ | cytoplasm | - | ISC1 [YER019W] | -
IPS phospholipase C | H2O + inositol-P-ceramide D (C26) => 1D-myo-inositol 1-phosphate + ceramide-4 (C26) + 2 H+ | cytoplasm | - | ISC1 [YER019W] | -

Subsystem: Sphingolipid metabolism